Nitrotoluene degradation in Campylobacter jejuni subsp. jejuni 00-2538
Subsystem of 1380768.3 (emmamglass/PATHGENN), a genome-scale metabolic model of Campylobacter jejuni subsp. jejuni 00-2538. It holds 3 reactions and 2 genes.
The model file names no subsystems; reactions are grouped by the subsystem or pathway that their identifiers have in BiGG, VMH, KEGG or MetaCyc, so a group may be only a fragment of its pathway.
Identifiers like poi:BOP93_21200 are KEGG genes, often of other species, which seem to stand in for this genome's matching genes.

reaction | equation | compartment | EC | gene rule | PMID
rxn07804 | Trinitrotoluene + 2 NADPH + 2 H+ ⇌ 4-Hydroxylamino-2,6-dinitrotoluene + H2O + 2 NADP | cytosol | 1.-.-.- | poi:BOP93_21200 or arb:A9P82_08655 | -
rxn07807 | 2 NADH + 2 H+ + Trinitrotoluene ⇌ H2O + 2 NAD + 4-Hydroxylamino-2,6-dinitrotoluene | cytosol | 1.-.-.- | poi:BOP93_21200 or arb:A9P82_08655 | -
rxn07832 | 2 NADH + 2 H+ + Trinitrotoluene ⇌ 2-Hydroxylamino-4,6-dinitrotoluene + H2O + 2 NAD | cytosol | 1.-.-.- | poi:BOP93_21200 or arb:A9P82_08655 | -

Genes: poi:BOP93_21200, arb:A9P82_08655